One subsystem of Path2Models BMID000000142617, a genome-scale metabolic model of Roseburia intestinalis M50/1: 2 reactions and 2 genes.
The model assigns no subsystems; reactions are grouped by the KEGG pathway of their KEGG reaction, so a group may be only a fragment of its pathway. Arrows are two-way because the pipeline did not curate directions.

- glycocholate + H2O <=> glycine + cholate in the intracellular. Glycocholate amidohydrolase (EC 3.5.1.24), encoded by ROI_05990 or ROI_07010. KEGG R05835.
- H2O + Taurocholate <=> taurine + cholate in the intracellular. Taurocholate amidohydrolase (EC 3.5.1.24), encoded by ROI_05990 or ROI_07010. KEGG R02797.

Genes: ROI_05990, ROI_07010

Subsystem: Primary bile acid biosynthesis